Cardiolipin Biosynthesis CL(i-12:0/13:0/16:0/18:2(9Z,11Z)) (SMP0305855)

Organism: Mus musculus
Category: Metabolite Pathway / Metabolic

Description
Cardiolipin (CL) is an important component of the inner mitochondrial membrane where it constitutes about 20% of the total lipid composition. It is essential for the optimal function of numerous enzymes that are involved in mitochondrial energy metabolism (Wikipedia). Cardiolipin biosynthesis occurs mainly in the mitochondria, but there also exists an alternative synthesis route for CDP-diacylglycerol that takes place in the endoplasmic reticulum. This second route may supplement this pathway. All membrane-localized enzymes are coloured dark green in the image. First, dihydroxyacetone phosphate (or glycerone phosphate) from glycolysis is used by the cytosolic enzyme glycerol-3-phosphate dehydrogenase [NAD(+)] to synthesize sn-glycerol 3-phosphate. Second, the mitochondrial outer membrane enzyme glycerol-3-phosphate acyltransferase esterifies an acyl-group to the sn-1 position of sn-glycerol 3-phosphate to form 1-acyl-sn-glycerol 3-phosphate (lysophosphatidic acid or LPA). Third, the enzyme 1-acyl-sn-glycerol-3-phosphate acyltransferase converts LPA into phosphatidic acid (PA or 1,2-diacyl-sn-glycerol 3-phosphate) by esterifying an acyl-group to the sn-2 position of the glycerol backbone. PA is then transferred to the inner mitochondrial membrane to continue cardiolipin synthesis. Fourth, magnesium-dependent phosphatidate cytidylyltransferase catalyzes the conversion of PA into CDP-diacylglycerol. Fifth, CDP-diacylglycerol--glycerol-3-phosphate 3-phosphatidyltransferase synthesizes phosphatidylglycerophosphate (PGP). Sixth, phosphatidylglycerophosphatase and protein-tyrosine phosphatase dephosphorylates PGP to form phosphatidylglycerol (PG). Last, cardiolipin synthase catalyzes the synthesis of cardiolipin by transferring a phosphatidyl group from a second CDP-diacylglycerol to PG. It requires a divalent metal cation cofactor.

References
PMID 3027100, PMID 3755721, PMID 3015943, PMID 1721057, PMID 16682971, PMID 16141072